473819.7 (emmamglass/ProbioticsAndWomensHealth): One carbon pool by folate
Organism: Bifidobacterium dentium ATCC 27678
14 reactions and 11 genes.
The model file names no subsystems; reactions are grouped by the subsystem or pathway that their identifiers have in BiGG, VMH, KEGG or MetaCyc, so a group may be only a fragment of its pathway.
Identifiers like bde:BDP_0402 are KEGG genes, often of other species, which seem to stand in for this genome's matching genes.

1. 5-Formyltetrahydrofolate Cyclo-Ligase, EC 6.3.3.2
   5-Formyltetrahydrofolate + ATP → 5-10-Methenyltetrahydrofolate + ADP + Phosphate  (cytosol)
   Genes: bde:BDP_0402 or lpil:LIP_0154

2. Methenyltetrahydrofolate Cyclohydrolase, EC 3.5.4.9
   H+ + 10-Formyltetrahydrofolate ⇌ H2O + 5-10-Methenyltetrahydrofolate  (cytosol)
   Genes: bde:BDP_0899

3. Methylenetetrahydrofolate Dehydrogenase (Nadp+), EC 1.5.1.5
   NADPH + 5-10-Methenyltetrahydrofolate ⇌ NADP + 5-10-Methylenetetrahydrofolate  (cytosol)
   Genes: bde:BDP_0899

4. 5-Methyltetrahydrofolate:Nad+ Oxidoreductase, EC 1.5.1.20
   NADH + H+ + 5-10-Methylenetetrahydrofolate ⇌ 5-Methyltetrahydrofolate + NAD  (cytosol)
   Genes: bde:BDP_1086

5. 5,10-methylenetetrahydrofolate reductase (FADH)-(NADP), EC 1.5.1.20
   NADPH + H+ + 5-10-Methylenetetrahydrofolate ⇌ NADP + 5-Methyltetrahydrofolate  (cytosol)
   Genes: bde:BDP_1086

6. N2-Formyl-N1-(5-phospho-D-ribosyl)glycinamide formyltransferase, EC 2.1.2.2
   2 H+ + Tetrahydrofolate + N-Formyl-GAR ⇌ H2O + 5-10-Methenyltetrahydrofolate + GAR  (cytosol)
   Genes: bdn:BBDE_0696

7. 10-Formyltetrahydrofolate:L-methionyl-tRNA N-formyltransferase, EC 2.1.2.9
   10-Formyltetrahydrofolate + L-Methionyl-tRNA ⇌ Tetrahydrofolate + N-Formylmethionyl-tRNA + H+  (cytosol)
   Genes: eat:EAT1b_2867 or tmr:Tmar_0918 or thef:E1B22_08265 or bde:BDP_0749

8. 5,6,7,8-Tetrahydrofolate:Nadp+ Oxidoreductase, EC 1.5.1.3
   Folate + 2 NADPH + 2 H+ ⇌ 2 NADP + Tetrahydrofolate  (cytosol)
   Genes: bdn:BBDE_0504

9. 5,6,7,8-tetrahydrofolate:NADP+ oxidoreductase, EC 1.5.1.3
   NADP + Tetrahydrofolate ⇌ NADPH + H+ + Dihydrofolate  (cytosol)
   Genes: bdn:BBDE_0504

10. Dihydrofolate:NAD+ oxidoreductase, EC 1.5.1.3
   NAD + Dihydrofolate ⇌ NADH + H+ + Folate  (cytosol)
   Genes: bdn:BBDE_0504

11. 5,6,7,8-Tetrahydrofolate:NAD+ oxidoreductase, EC 1.5.1.3
   2 NAD + Tetrahydrofolate ⇌ 2 NADH + 2 H+ + Folate  (cytosol)
   Genes: bdn:BBDE_0504

12. Dihydrofolate:NADP+ oxidoreductase, EC 1.5.1.3
   NADP + Dihydrofolate ⇌ NADPH + H+ + Folate  (cytosol)
   Genes: bdn:BBDE_0504

13. 5,6,7,8-Tetrahydrofolate:NAD+ oxidoreductase, EC 1.5.1.3
   NADH + H+ + Dihydrofolate ⇌ NAD + Tetrahydrofolate  (cytosol)
   Genes: bdn:BBDE_0504

14. Formate--Tetrahydrofolate Ligase, EC 6.3.4.3
   ATP + Formate + Tetrahydrofolate ⇌ ADP + Phosphate + 10-Formyltetrahydrofolate  (cytosol)
   Genes: bde:BDP_0257